Pentose and glucuronate interconversions in [Clostridium] clostridioforme 2 (metagenomic species pangenome msp_0135)
Subsystem of Gut microbiome atlas model msp_0135, a genome-scale metabolic model of [Clostridium] clostridioforme 2 (metagenomic species pangenome msp_0135). It holds 18 reactions.
The model file names no subsystems; reactions are grouped by the subsystem or pathway that their identifiers have in BiGG, VMH, KEGG or MetaCyc, so a group may be only a fragment of its pathway.

1. UTP:alpha-D-glucose-1-phosphate uridylyltransferase (rxn00213), EC 2.7.7.9
   UTP + Glucose-1-phosphate <=> PPi + UDP-glucose  (cytosol)

2. UDPglucose:NAD+ oxidoreductase (rxn00211), EC 1.1.1.22
   H2O + 2 NAD + UDP-glucose => 2 NADH + 3 H+ + UDPglucuronate  (cytosol)

3. D-xylose:NADP+ 1-oxidoreductase (rxn01042), EC 1.1.1.179
   NADP + Xylose <=> NADPH + H+ + D-Xylonolactone  (cytosol)

4. D-Glucuronate ketol-isomerase (rxn01080), EC 5.3.1.12
   Glucuronate <=> D-Fructuronate  (cytosol)

5. D-Mannonate:NAD+ 5-oxidoreductase (rxn01775), EC 1.1.1.57
   NAD + D-Mannonate <=> NADH + H+ + D-Fructuronate  (cytosol)

6. D-Altronate hydro-lyase (rxn01122), EC 4.2.1.7
   D-Altronate => H2O + 2-keto-3-deoxygluconate  (cytosol)

7. ATP:D-xylulose 5-phosphotransferase (rxn01199), EC 2.7.1.17
   ATP + D-Lyxulose => ADP + D-Xylulose5-phosphate  (cytosol)

8. D-Lyxose ketol-isomerase (rxn01386), EC 5.3.1.15
   D-Lyxulose <=> D-Lyxose  (cytosol)

9. D-Xylonate hydro-lyase (rxn01753), EC 4.2.1.82
   D-Xylonate => H2O + 2-Dehydro-3-deoxy-D-xylonate  (cytosol)

10. D-Altronate:NAD+ 3-oxidoreductase (rxn01857), EC 1.1.1.58
   NAD + D-Altronate <=> NADH + H+ + D-Tagaturonate  (cytosol)

11. D-Galacturonate ketol-isomerase (rxn01457), EC 5.3.1.12
   D-Galacturonate <=> D-Tagaturonate  (cytosol)

12. 3-Dehydro-L-gulonate:NAD+ 2-oxidoreductase (rxn01911), EC 1.1.1.130
   NADH + H+ + 2,3-Dioxo-L-gulonate => NAD + 3-Dehydro-L-gulonate  (cytosol)

13. 3-Dehydro-L-gulonate:NADP+ 2-oxidoreductase (rxn01912), EC 1.1.1.130
   NADPH + H+ + 2,3-Dioxo-L-gulonate => NADP + 3-Dehydro-L-gulonate  (cytosol)

14. CTP:D-ribitol-5-phosphate cytidylyltransferase (rxn02089), EC 2.7.7.40
   CTP + Ribitol 5-phosphate <=> PPi + CDP-ribitol  (cytosol)

15. 5-Dehydro-4-deoxy-D-glucuronate ketol-isomerase (rxn03043), EC 5.3.1.17
   5-Dehydro-4-deoxy-D-glucuronate <=> 2,5-Diketo-3-deoxy-D-gluconate  (cytosol)

16. 2-Dehydro-3-deoxy-D-gluconate:NAD+ 5-oxidoreductase (rxn01124), EC 1.1.1.125, 1.1.1.127
   NADH + H+ + 2,5-Diketo-3-deoxy-D-gluconate => NAD + 2-keto-3-deoxygluconate  (cytosol)

17. D-mannonate hydro-lyase (rxn03885), EC 4.2.1.8
   D-Mannonate => H2O + 2-keto-3-deoxygluconate  (cytosol)

18. rxn05122, EC 3.2.1.67
   H2O + Digalacturonate => 2 D-Galacturonate  (cytosol)